One subsystem of Path2Models BMID000000141524, a genome-scale metabolic model of Thiomonas intermedia (strain K12): 3 reactions and 1 gene.
The model assigns no subsystems; reactions are grouped by the KEGG pathway of their KEGG reaction, so a group may be only a fragment of its pathway. Arrows are two-way because the pipeline did not curate directions.

1. D-Arginine:2-oxoglutarate aminotransferase, EC 2.6.1.21
   D-argininium(1+) + a 2-oxocarboxylate <-> 5-guanidino-2-oxopentanoate + a D-amino acid  (intracellular)
   Genes: Tint_2884

2. D-Ornithine:2-oxoglutarate aminotransferase, EC 2.6.1.21
   D-ornithinium(1+) + a 2-oxocarboxylate <-> 5-amino-2-oxopentanoic acid zwitterion + a D-amino acid  (intracellular)
   Genes: Tint_2884

3. D-Ornithine:oxygen oxidoreductase (deaminating), EC 1.4.3.3
   NH4(+) + 5-amino-2-oxopentanoic acid zwitterion + hydrogen peroxide <-> D-ornithinium(1+) + H2O + dioxygen  (intracellular)
   Genes: Tint_2884

Subsystem: D-Arginine and D-ornithine metabolism